Pathway: Carbon metabolism - Staphylococcus epidermidis ATCC 12228
KEGG pathway sep01200
Organism: Staphylococcus epidermidis ATCC 12228 (Prokaryotes > Bacteria > Bacilli > Staphylococcus)
Genes are placed on KEGG's reference pathway by orthology. The organism may not use every step.
Class: Pathway map

[Pentose phosphate pathway (Pentose phosphate cycle) (module M00004, complete in this genome)]
1. beta-D-Glucose 6-phosphate => D-Glucono-1,5-lactone 6-phosphate. beta-D-Glucose 6-phosphate + NADP+ <=> D-Glucono-1,5-lactone 6-phosphate + NADPH + H+ (R02736, EC 1.1.1.363, 1.1.1.49). Catalysed by glucose-6-phosphate 1-dehydrogenase: SE_1188. Alternatively: beta-D-Glucose 6-phosphate + NAD+ <=> D-Glucono-1,5-lactone 6-phosphate + NADH + H+ (R10907, EC 1.1.1.363). Catalysed by glucose-6-phosphate 1-dehydrogenase: SE_1188.
2. D-Glucono-1,5-lactone 6-phosphate => 6-Phospho-D-gluconate. D-Glucono-1,5-lactone 6-phosphate + H2O <=> 6-Phospho-D-gluconate (R02035, EC 3.1.1.31). Catalysed by 6-phosphogluconolactonase: SE_1604.
3. 6-Phospho-D-gluconate => D-Ribulose 5-phosphate. 6-Phospho-D-gluconate + NADP+ <=> D-Ribulose 5-phosphate + CO2 + NADPH + H+ (R01528, EC 1.1.1.44). Catalysed by 6-phosphogluconate dehydrogenase: SE_1192. Alternatively: 6-Phospho-D-gluconate + NAD+ <=> D-Ribulose 5-phosphate + CO2 + NADH + H+ (R10221, EC 1.1.1.343). Catalysed by 6-phosphogluconate dehydrogenase: SE_1192.
4. D-Ribulose 5-phosphate <=> D-Xylulose 5-phosphate (R01529, EC 5.1.3.1). Catalysed by ribulose-phosphate 3-epimerase: SE_0897.
5. From the product of step 3: D-Ribulose 5-phosphate <=> D-Ribose 5-phosphate. D-Ribose 5-phosphate <=> D-Ribulose 5-phosphate (R01056, EC 5.3.1.6). Catalysed by ribose 5-phosphate isomerase A: SE_1911.
6. D-Ribose 5-phosphate + D-Xylulose 5-phosphate <=> Sedoheptulose 7-phosphate + D-Glyceraldehyde 3-phosphate. Sedoheptulose 7-phosphate + D-Glyceraldehyde 3-phosphate <=> D-Ribose 5-phosphate + D-Xylulose 5-phosphate (R01641, EC 2.2.1.1). Catalysed by transketolase: SE_1025.
7. Sedoheptulose 7-phosphate + D-Glyceraldehyde 3-phosphate <=> D-Erythrose 4-phosphate + D-Fructose 6-phosphate (R08575, EC 2.2.1.2). Catalysed by transaldolase: SE_1449.
8. D-Erythrose 4-phosphate + D-Xylulose 5-phosphate <=> D-Fructose 6-phosphate + D-Glyceraldehyde 3-phosphate. D-Fructose 6-phosphate + D-Glyceraldehyde 3-phosphate <=> D-Erythrose 4-phosphate + D-Xylulose 5-phosphate (R01067, EC 2.2.1.1). Catalysed by transketolase: SE_1025.
9. D-Fructose 6-phosphate <=> alpha-D-Glucose 6-phosphate. alpha-D-Glucose 6-phosphate <=> D-Fructose 6-phosphate (R13199, EC 5.3.1.9). Catalysed by glucose-6-phosphate isomerase: SE_0658.
10. alpha-D-Glucose 6-phosphate <=> beta-D-Glucose 6-phosphate (R02739, EC 5.3.1.9). Catalysed by glucose-6-phosphate isomerase: SE_0658.

[Glycolysis (Embden-Meyerhof pathway), glucose => pyruvate (module M00001, complete in this genome)]
1. alpha-D-Glucose => alpha-D-Glucose 6-phosphate. ATP + alpha-D-Glucose <=> ADP + alpha-D-Glucose 6-phosphate (R01786, EC 2.7.1.2). Catalysed by glucokinase: SE_1233.
2. alpha-D-Glucose 6-phosphate <=> D-Fructose 6-phosphate. Reaction R13199 (SE_0658), as in step 9 of module M00004.
3. D-Fructose 6-phosphate => D-Fructose 1,6-bisphosphate. ATP + D-Fructose 6-phosphate <=> ADP + D-Fructose 1,6-bisphosphate (R00756, EC 2.7.1.11). Catalysed by 6-phosphofructokinase 1: SE_1374.
4. D-Fructose 1,6-bisphosphate <=> Glycerone phosphate + D-Glyceraldehyde 3-phosphate (R01068, EC 4.1.2.13). Catalysed by fructose-bisphosphate aldolase, class I: SE_2156; fructose-bisphosphate aldolase, class II: SE_1723.
5. Glycerone phosphate <=> D-Glyceraldehyde 3-phosphate. D-Glyceraldehyde 3-phosphate <=> Glycerone phosphate (R01015, EC 5.3.1.1). Catalysed by triosephosphate isomerase (TIM): SE_0559.
6. D-Glyceraldehyde 3-phosphate <=> 3-Phospho-D-glyceroyl phosphate. D-Glyceraldehyde 3-phosphate + Orthophosphate + NAD+ <=> 3-Phospho-D-glyceroyl phosphate + NADH + H+ (R01061, EC 1.2.1.12, 1.2.1.59). Catalysed by glyceraldehyde 3-phosphate dehydrogenase (phosphorylating): SE_0557; glyceraldehyde-3-phosphate dehydrogenase (NAD(P)+) (phosphorylating): SE_1361. Alternatively: D-Glyceraldehyde 3-phosphate + Orthophosphate + NADP+ <=> 3-Phospho-D-glyceroyl phosphate + NADPH + H+ (R01063, EC 1.2.1.59). Catalysed by glyceraldehyde-3-phosphate dehydrogenase (NAD(P)+) (phosphorylating): SE_1361.
7. 3-Phospho-D-glyceroyl phosphate <=> 3-Phospho-D-glycerate. ATP + 3-Phospho-D-glycerate <=> ADP + 3-Phospho-D-glyceroyl phosphate (R01512, EC 2.7.2.3). Catalysed by phosphoglycerate kinase: SE_0558.
8. 3-Phospho-D-glycerate <=> 2-Phospho-D-glycerate. 2-Phospho-D-glycerate <=> 3-Phospho-D-glycerate (R01518, EC 5.4.2.11, 5.4.2.12). Catalysed by 2,3-bisphosphoglycerate-dependent phosphoglycerate mutase: SE_1995, SE_2364; 2,3-bisphosphoglycerate-independent phosphoglycerate mutase: SE_0560.
9. 2-Phospho-D-glycerate <=> Phosphoenolpyruvate. 2-Phospho-D-glycerate <=> Phosphoenolpyruvate + H2O (R00658, EC 4.2.1.11). Catalysed by enolase 1/2/3: SE_0561.
10. Phosphoenolpyruvate => Pyruvate. ATP + Pyruvate <=> ADP + Phosphoenolpyruvate (R00200, EC 2.7.1.40). Catalysed by pyruvate kinase: SE_1373.

[Citrate cycle (TCA cycle, Krebs cycle) (module M00009, complete in this genome)]
1. Acetyl-CoA + Oxaloacetate <=> Citrate. Citrate + CoA <=> Acetyl-CoA + H2O + Oxaloacetate (R00351, EC 2.3.3.1, 2.3.3.5). Catalysed by citrate synthase: SE_1371.
2. Citrate => Isocitrate. Citrate <=> cis-Aconitate + H2O (R01325, EC 4.2.1.3). Catalysed by aconitate hydratase: SE_1032. Then: Isocitrate <=> cis-Aconitate + H2O (R01900, EC 4.2.1.3). Catalysed by aconitate hydratase: SE_1032. Alternatively: Citrate <=> Isocitrate (R01324, EC 4.2.1.3). Catalysed by aconitate hydratase: SE_1032.
3. Isocitrate => 2-Oxoglutarate. Isocitrate + NADP+ <=> Oxalosuccinate + NADPH + H+ (R01899, EC 1.1.1.42). Catalysed by isocitrate dehydrogenase: SE_1370. Then: Oxalosuccinate <=> 2-Oxoglutarate + CO2 (R00268, EC 1.1.1.42). Catalysed by isocitrate dehydrogenase: SE_1370. Alternatively: Isocitrate + NADP+ <=> 2-Oxoglutarate + CO2 + NADPH + H+ (R00267, EC 1.1.1.42). Catalysed by isocitrate dehydrogenase: SE_1370.
4. 2-Oxoglutarate + Enzyme N6-(lipoyl)lysine => [Dihydrolipoyllysine-residue succinyltransferase] S-succinyldihydrolipoyllysine. 2-Oxoglutarate + Thiamin diphosphate <=> 3-Carboxy-1-hydroxypropyl-ThPP + CO2 (R00621, EC 1.2.4.2). Catalysed by 2-oxoglutarate dehydrogenase E1 component: SE_1097. Then: 3-Carboxy-1-hydroxypropyl-ThPP + Enzyme N6-(lipoyl)lysine <=> [Dihydrolipoyllysine-residue succinyltransferase] S-succinyldihydrolipoyllysine + Thiamin diphosphate (R03316, EC 1.2.4.2). Catalysed by 2-oxoglutarate dehydrogenase E1 component: SE_1097. Alternatively: 2-Oxoglutarate + Enzyme N6-(lipoyl)lysine <=> [Dihydrolipoyllysine-residue succinyltransferase] S-succinyldihydrolipoyllysine + CO2 (R01700, EC 1.2.4.2). Catalysed by 2-oxoglutarate dehydrogenase E1 component: SE_1097.
5. [Dihydrolipoyllysine-residue succinyltransferase] S-succinyldihydrolipoyllysine => Succinyl-CoA + Enzyme N6-(dihydrolipoyl)lysine. Succinyl-CoA + Enzyme N6-(dihydrolipoyl)lysine <=> CoA + [Dihydrolipoyllysine-residue succinyltransferase] S-succinyldihydrolipoyllysine (R02570, EC 2.3.1.61). Catalysed by 2-oxoglutarate dehydrogenase E2 component (dihydrolipoamide succinyltransferase): SE_1096.
6. Enzyme N6-(dihydrolipoyl)lysine => Enzyme N6-(lipoyl)lysine. Enzyme N6-(dihydrolipoyl)lysine + NAD+ <=> Enzyme N6-(lipoyl)lysine + NADH + H+ (R07618, EC 1.8.1.4). Catalysed by dihydrolipoyl dehydrogenase: SE_0077, SE_0253, SE_0794, SE_1199.
* Alternative to steps 4-5: 2-Oxoglutarate <=> Succinyl-CoA. 2 Reduced ferredoxin + Succinyl-CoA + CO2 + 2 H+ <=> 2 Oxidized ferredoxin + 2-Oxoglutarate + CoA (R01197, EC 1.2.7.11, 1.2.7.3). Catalysed by 2-oxoglutarate/2-oxoacid ferredoxin oxidoreductase subunit alpha: SE_0967; 2-oxoglutarate/2-oxoacid ferredoxin oxidoreductase subunit beta: SE_0968.
7. Succinyl-CoA <=> Succinate. ATP + Succinate + CoA <=> ADP + Orthophosphate + Succinyl-CoA (R00405, EC 6.2.1.5). Catalysed by succinyl-CoA synthetase alpha subunit: SE_0924; succinyl-CoA synthetase beta subunit: SE_0923.
8. Succinate <=> Fumarate. Quinone + Succinate <=> Hydroquinone + Fumarate (R02164, EC 1.3.5.1). Catalysed by succinate dehydrogenase flavoprotein subunit: SE_0841; succinate dehydrogenase iron-sulfur subunit: SE_0842; succinate dehydrogenase cytochrome b subunit: SE_0840.
9. Fumarate <=> (S)-Malate. (S)-Malate <=> Fumarate + H2O (R01082, EC 4.2.1.2). Catalysed by fumarate hydratase, class II: SE_1532.
10. (S)-Malate => Oxaloacetate. (S)-Malate + NAD+ <=> Oxaloacetate + NADH + H+ (R00342, EC 1.1.1.37). Catalysed by malate dehydrogenase: SE_0461. Alternatively: (S)-Malate + Quinone <=> Oxaloacetate + Hydroquinone (R00361, EC 1.1.5.4). Catalysed by malate dehydrogenase (quinone): SE_0157, SE_0266, SE_1943, SE_2158.

[Formaldehyde assimilation, ribulose monophosphate pathway (module M00345, complete in this genome)]
1. D-Ribulose 5-phosphate + Formaldehyde <=> D-arabino-Hex-3-ulose 6-phosphate (R05338, EC 4.1.2.43). Catalysed by 3-hexulose-6-phosphate synthase: SE_0341.
2. D-arabino-Hex-3-ulose 6-phosphate <=> D-Fructose 6-phosphate (R05339, EC 5.3.1.27). Catalysed by 6-phospho-3-hexuloisomerase: SE_0342.
3. D-Fructose 6-phosphate => D-Fructose 1,6-bisphosphate. Reaction R00756 (SE_1374), as in step 3 of module M00001.
4. D-Fructose 1,6-bisphosphate <=> D-Glyceraldehyde 3-phosphate. Reaction R01068 (SE_2156, SE_1723), as in step 4 of module M00001.

[Glycine cleavage system (module M00621, complete in this genome)]
1. Glycine + Lipoylprotein <=> [Protein]-S8-aminomethyldihydrolipoyllysine + CO2 (R03425, EC 1.4.4.2). Catalysed by glycine cleavage system P protein (glycine dehydrogenase) subunit 1: SE_1221; glycine cleavage system P protein (glycine dehydrogenase) subunit 2: SE_1220.
2. [Protein]-S8-aminomethyldihydrolipoyllysine + Tetrahydrofolate <=> Dihydrolipoylprotein + 5,10-Methylenetetrahydrofolate + Ammonia (R04125, EC 2.1.2.10). Catalysed by glycine cleavage system T protein (aminomethyltransferase): SE_1222.
3. Dihydrolipoylprotein => Lipoylprotein. Dihydrolipoylprotein + NAD+ <=> Lipoylprotein + NADH + H+ (R03815, EC 1.8.1.4). Catalysed by dihydrolipoyl dehydrogenase: SE_0077, SE_0253, SE_0794, SE_1199.
4. From the substrate of step 2: Glycine + Tetrahydrofolate => Ammonia + 5,10-Methylenetetrahydrofolate. Glycine + Tetrahydrofolate + NAD+ <=> 5,10-Methylenetetrahydrofolate + Ammonia + CO2 + NADH + H+ (R01221, EC 1.4.1.27). Catalysed by glycine cleavage system P protein (glycine dehydrogenase) subunit 1: SE_1221; glycine cleavage system P protein (glycine dehydrogenase) subunit 2: SE_1220; dihydrolipoyl dehydrogenase: SE_0077, SE_0253, SE_0794, SE_1199; glycine cleavage system T protein (aminomethyltransferase): SE_1222; glycine cleavage system H protein: SE_0596.

[Cysteine biosynthesis, serine => cysteine (module M00021, complete in this genome)]
1. L-Serine => O-Acetyl-L-serine. L-Serine + Acetyl-CoA <=> O-Acetyl-L-serine + CoA (R00586, EC 2.3.1.30). Catalysed by serine O-acetyltransferase: SE_0291.
2. O-Acetyl-L-serine + Hydrogen sulfide => L-Cysteine. O-Acetyl-L-serine + Hydrogen sulfide <=> L-Cysteine + Acetate (R00897, EC 2.5.1.47). Catalysed by cysteine synthase: SE_2270.

[Phosphate acetyltransferase-acetate kinase pathway, acetyl-CoA => acetate (module M00579, complete in this genome)]
1. Acetyl-CoA <=> Acetyl phosphate. Acetyl-CoA + Orthophosphate <=> CoA + Acetyl phosphate (R00230, EC 2.3.1.8). Catalysed by phosphate acetyltransferase: SE_0359.
2. Acetyl phosphate <=> Acetate. ATP + Acetate <=> ADP + Acetyl phosphate (R00315, EC 2.7.2.1). Catalysed by acetate kinase: SE_1387.

[Reductive citrate cycle (Arnon-Buchanan cycle) (module M00173, partly present)]
1. Acetyl-CoA <=> Pyruvate. 2 Reduced ferredoxin + Acetyl-CoA + CO2 + 2 H+ <=> 2 Oxidized ferredoxin + Pyruvate + CoA (R01196, EC 1.2.7.11). Catalysed by 2-oxoglutarate/2-oxoacid ferredoxin oxidoreductase subunit alpha: SE_0967; 2-oxoglutarate/2-oxoacid ferredoxin oxidoreductase subunit beta: SE_0968.
2. Pyruvate => Phosphoenolpyruvate. ATP + Pyruvate + Orthophosphate <=> AMP + Phosphoenolpyruvate + Diphosphate (R00206, EC 2.7.9.1). Catalysed by pyruvate, orthophosphate dikinase: SE_2160.
3. Phosphoenolpyruvate => Oxaloacetate. Reaction R00345. No gene is listed for this step.
* Alternative to steps 2-3: Pyruvate => Oxaloacetate. ATP + Pyruvate + HCO3- <=> ADP + Orthophosphate + Oxaloacetate (R00344, EC 6.4.1.1). Catalysed by pyruvate carboxylase: SE_0813.
4. Oxaloacetate <=> (S)-Malate. Reaction R00342 (SE_0461), as in step 10 of module M00009.
5. (S)-Malate <=> Fumarate. Reaction R01082 (SE_1532), as in step 9 of module M00009.
6. Fumarate <=> Succinate. Reaction R02164 (SE_0841, SE_0842, SE_0840), as in step 8 of module M00009.
7. Succinate <=> Succinyl-CoA. Reaction R00405 (SE_0924, SE_0923), as in step 7 of module M00009.
8. Succinyl-CoA <=> 2-Oxoglutarate. Reaction R01197 (SE_0967, SE_0968), as in the alternative to steps 4-5 of module M00009.
9. 2-Oxoglutarate <=> Isocitrate. Reaction R00267 (SE_1370), as in step 3 of module M00009.
10. Isocitrate => cis-Aconitate. Reaction R01900 (SE_1032), as in step 2 of module M00009.
11. cis-Aconitate => Citrate. Reaction R01325 (SE_1032), as in step 2 of module M00009.
12. Citrate => (3S)-Citryl-CoA. Reaction R01322. No gene is listed for this step.
13. (3S)-Citryl-CoA => Oxaloacetate + Acetyl-CoA. Reaction R00354. No gene is listed for this step.

[Further reactions]
* Acetyl-CoA => Malonyl-CoA. ATP + Acetyl-CoA + HCO3- <=> ADP + Orthophosphate + Malonyl-CoA (R00742, EC 6.4.1.2). Catalysed by acetyl-CoA carboxylase, biotin carboxylase subunit: SE_1207, SE_1288; acetyl-CoA carboxylase carboxyl transferase subunit alpha: SE_1375; acetyl-CoA carboxylase carboxyl transferase subunit beta: SE_1376; acetyl-CoA carboxylase biotin carboxyl carrier protein: SE_1208, SE_1289.
* Acetoacetyl-CoA <=> Acetyl-CoA. 2 Acetyl-CoA <=> CoA + Acetoacetyl-CoA (R00238, EC 2.3.1.9). Catalysed by acetyl-CoA C-acetyltransferase: SE_0346, SE_2384.
* D-Erythrose 4-phosphate + Glycerone phosphate => Sedoheptulose 1,7-bisphosphate. Sedoheptulose 1,7-bisphosphate <=> Glycerone phosphate + D-Erythrose 4-phosphate (R01829, EC 4.1.2.13). Catalysed by fructose-bisphosphate aldolase, class I: SE_2156; fructose-bisphosphate aldolase, class II: SE_1723.
* Hydrogen peroxide => Oxygen. 2 Hydrogen peroxide <=> Oxygen + 2 H2O (R00009, EC 1.11.1.6). Catalysed by catalase: SE_1016.
* Glycine => L-Serine. 5,10-Methylenetetrahydrofolate + Glycine + H2O <=> Tetrahydrofolate + L-Serine (R00945, EC 2.1.2.1). Catalysed by glycine hydroxymethyltransferase: SE_1710.
* (S)-Malate <=> Pyruvate. (S)-Malate + NAD+ <=> Pyruvate + CO2 + NADH + H+ (R00214, EC 1.1.1.38). Catalysed by malate dehydrogenase (oxaloacetate-decarboxylating): SE_1377.
* Acetate => Acetyl-CoA. ATP + Acetate + CoA <=> AMP + Diphosphate + Acetyl-CoA (R00235, EC 6.2.1.1). Catalysed by acetyl-CoA synthetase: SE_2161.
* Formate + Tetrahydrofolate => 10-Formyltetrahydrofolate. Tetrahydrofolate + Formate + ATP <=> ADP + Orthophosphate + 10-Formyltetrahydrofolate (R00943, EC 6.3.4.3). Catalysed by formate--tetrahydrofolate ligase: SE_1408.
* 10-Formyltetrahydrofolate => 5,10-Methenyltetrahydrofolate. 5,10-Methenyltetrahydrofolate + H2O <=> 10-Formyltetrahydrofolate + H+ (R01655, EC 3.5.4.9). Catalysed by methylenetetrahydrofolate dehydrogenase (NADP+) / methenyltetrahydrofolate cyclohydrolase: SE_0761.
* 5,10-Methenyltetrahydrofolate => 5,10-Methylenetetrahydrofolate. 5,10-Methylenetetrahydrofolate + NADP+ <=> 5,10-Methenyltetrahydrofolate + NADPH (R01220, EC 1.5.1.5). Catalysed by methylenetetrahydrofolate dehydrogenase (NADP+) / methenyltetrahydrofolate cyclohydrolase: SE_0761.
* Oxaloacetate => Phosphoenolpyruvate. ATP + Oxaloacetate <=> ADP + Phosphoenolpyruvate + CO2 (R00341, EC 4.1.1.49). Catalysed by phosphoenolpyruvate carboxykinase (ATP): SE_1459.
* 3-Phospho-D-glycerate => 3-Phosphonooxypyruvate. 3-Phospho-D-glycerate + NAD+ <=> 3-Phosphonooxypyruvate + NADH + H+ (R01513, EC 1.1.1.95). Catalysed by D-3-phosphoglycerate dehydrogenase / 2-oxoglutarate reductase: SE_1401.
* D-Ribose 5-phosphate <=> 5-Phospho-alpha-D-ribose 1-diphosphate. ATP + D-Ribose 5-phosphate <=> AMP + 5-Phospho-alpha-D-ribose 1-diphosphate (R01049, EC 2.7.6.1). Catalysed by ribose-phosphate pyrophosphokinase: SE_2283.
* (Z)-But-2-ene-1,2,3-tricarboxylate <=> (2S,3R)-3-Hydroxybutane-1,2,3-tricarboxylate. (2S,3R)-3-Hydroxybutane-1,2,3-tricarboxylate <=> (Z)-But-2-ene-1,2,3-tricarboxylate + H2O (R04425, EC 4.2.1.99). Catalysed by aconitate hydratase A / 2-methylisocitrate dehydratase: SE_1032.
* Pyruvate => Acetyl-CoA. Pyruvate + CoA + NAD+ <=> Acetyl-CoA + CO2 + NADH + H+ (R00209, EC 1.2.1.104). Catalysed by pyruvate dehydrogenase E1 component subunit alpha: SE_0791; pyruvate dehydrogenase E1 component subunit beta: SE_0792; dihydrolipoyl dehydrogenase: SE_0077, SE_0253, SE_0794, SE_1199; pyruvate dehydrogenase E2 component (dihydrolipoyllysine-residue acetyltransferase): SE_0256, SE_0793.
* 2-Oxoglutarate => Succinyl-CoA. 2-Oxoglutarate + CoA + NAD+ <=> Succinyl-CoA + CO2 + NADH + H+ (R08549, EC 1.2.1.105). Catalysed by 2-oxoglutarate dehydrogenase E1 component: SE_1097; dihydrolipoyl dehydrogenase: SE_0077, SE_0253, SE_0794, SE_1199; 2-oxoglutarate dehydrogenase E2 component (dihydrolipoamide succinyltransferase): SE_1096.
* alpha-D-Glucose 6-phosphate <=> beta-D-Fructose 6-phosphate (R02740, EC 5.3.1.9). Catalysed by glucose-6-phosphate isomerase: SE_0658.
* L-Serine => Ammonia + Pyruvate. L-Serine <=> Pyruvate + Ammonia (R00220, EC 4.3.1.17, 4.3.1.19). Catalysed by L-serine dehydratase: SE_2080, SE_2081; threonine dehydratase: SE_1662.
* Ammonia => Carbamoyl phosphate. ATP + Ammonia + HCO3- <=> ADP + Carbamoyl phosphate + H2O (R00150, EC 2.7.2.2). Catalysed by carbamate kinase: SE_0102, SE_0228.
* D-Gluconic acid => 6-Phospho-D-gluconate. ATP + D-Gluconic acid <=> ADP + 6-Phospho-D-gluconate (R01737, EC 2.7.1.12). Catalysed by gluconokinase: SE_2045.
* Links beta-D-Glucose and D-Glucono-1,5-lactone. beta-D-Glucose + NAD+ <=> D-Glucono-1,5-lactone + NADH + H+ (R01520, EC 1.1.1.47). Catalysed by glucose 1-dehydrogenase: SE_1830.
* Links beta-D-Glucose and D-Glucono-1,5-lactone. beta-D-Glucose + NADP+ <=> D-Glucono-1,5-lactone + NADPH + H+ (R01521, EC 1.1.1.47). Catalysed by glucose 1-dehydrogenase: SE_1830.

[Modules complete in this genome]
* Cysteine biosynthesis, serine => cysteine (M00021)
* Formaldehyde assimilation, ribulose monophosphate pathway (M00345)
* Citrate cycle, first carbon oxidation, oxaloacetate => 2-oxoglutarate (M00010)
* Citrate cycle, second carbon oxidation, 2-oxoglutarate => oxaloacetate (M00011)
* Glycolysis, core module involving three-carbon compounds (M00002)
* Pentose phosphate pathway (Pentose phosphate cycle) (M00004)
* PRPP biosynthesis, ribose-5P => PRPP (M00005)
* Pentose phosphate pathway, oxidative phase, glucose-6P => ribulose-5P (M00006)
* Glycolysis (Embden-Meyerhof pathway), glucose => pyruvate (M00001)
* Pentose phosphate pathway, non-oxidative phase, fructose-6P => ribose-5P (M00007)
* Citrate cycle (TCA cycle, Krebs cycle) (M00009)
* Glycine cleavage system (M00621)
* Phosphate acetyltransferase-acetate kinase pathway, acetyl-CoA => acetate (M00579)
* Pentose phosphate pathway, archaea, fructose-6P => ribose-5P (M00580)
* Pyruvate oxidation, pyruvate => acetyl-CoA (M00307)
